unknown_taxon_SEED_model (freiburgermsu/CommScores): Streptomycin biosynthesis
Organism: an organism or community that the file does not name
5 reactions and 10 genes.
The model file names no subsystems; reactions are grouped by the subsystem or pathway that their identifiers have in BiGG, VMH, KEGG or MetaCyc, so a group may be only a fragment of its pathway.

1. dTTP:alpha-D-glucose-1-phosphate thymidylyltransferase, EC 2.7.7.24
   Glucose-1-phosphate + TTP → PPi + dTDPglucose  (cytosol)
   Genes: SF1_S9_assembly.RAST.CDS.3014 or SF1_S9_assembly.RAST.CDS.3014_mRNA

2. dTDPglucose 4,6-hydro-lyase, EC 4.2.1.46
   dTDPglucose → H2O + dTDP-4-oxo-6-deoxy-D-glucose  (cytosol)
   Genes: SF1_S9_assembly.RAST.CDS.3013 or SF1_S9_assembly.RAST.CDS.3013_mRNA

3. 1D myo Inositol 3 phosphate phosphohydrolase, EC 3.1.3.25
   H2O + Inositol 3-phosphate → Phosphate + L-Inositol  (cytosol)
   Genes: SF1_S9_assembly.RAST.CDS.2446 or SF1_S9_assembly.RAST.CDS.2446_mRNA

4. myo-Inositol:NAD+ 2-oxidoreductase, EC 1.1.1.18
   NAD + L-Inositol ⇌ NADH + H+ + 2-Inosose  (cytosol)
   Genes: SF1_S9_assembly.RAST.CDS.2793 or SF1_S9_assembly.RAST.CDS.2793_mRNA

5. ATP:D-glucose 6-phosphotransferase, EC 2.7.1.1, 2.7.1.2
   ATP + D-Glucose ⇌ ADP + H+ + D-glucose-6-phosphate  (cytosol)
   Genes: SF1_S9_assembly.RAST.CDS.2182 or SF1_S9_assembly.RAST.CDS.2182_mRNA